One subsystem of AGORA2 Blautia nov ERR1204065, a genome-scale metabolic model of Blautia nov ERR1204065, version 2.01: 4 reactions and 4 genes.

- H+ + Oxaloacetate → CO2 + Pyruvate in the cytosol. Oxaloacetate Decarboxylase (EC 1.1.1.38, 1.1.1.40, 4.1.1.-, 4.1.1.3), encoded by ERR1204065.contigs.RAST.CDS.1191 or ERR1204065.contigs.RAST.CDS.1192. KEGG R00219; MetaNetX MNXR102097.
- ATP + D-glycerate → 3-Phospho-D-glycerate + ADP + H+ in the cytosol. ATP:(R)-Glycerate 3-Phosphotransferase Ec:2.7.1.31, encoded by ERR1204065.contigs.RAST.CDS.1666. MetaNetX MNXR2756.
- Isocitrate + NADP+ ⇌ oxalatosuccinate(3-) + H+ + NADPH in the cytosol. Isocitrate:NADP+ Oxidoreductase (Decarboxylating) Ec:1.1.1.42, encoded by ERR1204065.contigs.RAST.CDS.1302. KEGG R01899; MetaNetX MNXR105340.
- oxalatosuccinate(3-) + H+ → 2-Oxoglutarate + CO2 in the cytosol. Oxalosuccinate:NADP+ Oxidoreductase (Decarboxylating) Ec:1.1.1.42, encoded by ERR1204065.contigs.RAST.CDS.1302. KEGG R00268; MetaNetX MNXR105305.

Genes: ERR1204065.contigs.RAST.CDS.1191, ERR1204065.contigs.RAST.CDS.1192, ERR1204065.contigs.RAST.CDS.1302, ERR1204065.contigs.RAST.CDS.1666

Subsystem: Unassigned